Carbon metabolism - Rahnella bonaserana
KEGG pathway rbon01200
Organism: Rahnella bonaserana (Prokaryotes > Bacteria > Enterobacteria > Rahnella)
Derived from the reference map by orthology, which does not show that the pathway is active here.
Class: Pathway map

Carbon metabolism is the most basic aspect of life. This map presents an overall view of central carbon metabolism, where the number of carbons is shown for each compound denoted by a circle, excluding a cofactor (CoA, CoM, THF, or THMPT) that is replaced by an asterisk. The map contains carbon utilization pathways of glycolysis (map00010), pentose phosphate pathway (map00030), and citrate cycle (map00020), and six known carbon fixation pathways (map00710 and map00720) as well as some pathways of methane metabolism (map00680). The six carbon fixation pathways are: (1) reductive pentose phosphate cycle (Calvin cycle) in plants and cyanobacteria that perform oxygenic photosynthesis, (2) reductive citrate cycle in photosynthetic green sulfur bacteria and some chemolithoautotrophs, (3) 3-hydroxypropionate bi-cycle in photosynthetic green nonsulfur bacteria, two variants of 4-hydroxybutyrate pathways in Crenarchaeota called (4) hydroxypropionate-hydroxybutyrate cycle and (5) dicarboxylate-hydroxybutyrate cycle, and (6) reductive acetyl-CoA pathway in methanogenic bacteria.

## Glycolysis (Embden-Meyerhof pathway), glucose => pyruvate (module M00001, complete in this genome)
1) alpha-D-Glucose => alpha-D-Glucose 6-phosphate. ATP + alpha-D-Glucose <=> ADP + alpha-D-Glucose 6-phosphate (R01786, EC 2.7.1.2). Catalysed by glucokinase: glk (QNM34_05805).
2) alpha-D-Glucose 6-phosphate <=> D-Fructose 6-phosphate (R13199, EC 5.3.1.9). Catalysed by glucose-6-phosphate isomerase: pgi (QNM34_20785); glucose-6-phosphate isomerase, archaeal: QNM34_19240, QNM34_19245.
3) D-Fructose 6-phosphate => D-Fructose 1,6-bisphosphate. ATP + D-Fructose 6-phosphate <=> ADP + D-Fructose 1,6-bisphosphate (R00756, EC 2.7.1.11). Catalysed by 6-phosphofructokinase 1: pfkA (QNM34_21995).
4) D-Fructose 1,6-bisphosphate <=> Glycerone phosphate + D-Glyceraldehyde 3-phosphate (R01068, EC 4.1.2.13). Catalysed by fructose-bisphosphate aldolase, class II: fbaA (QNM34_18040); fructose-bisphosphate aldolase, class I: fbaB (QNM34_10340).
5) Glycerone phosphate <=> D-Glyceraldehyde 3-phosphate. D-Glyceraldehyde 3-phosphate <=> Glycerone phosphate (R01015, EC 5.3.1.1). Catalysed by triosephosphate isomerase (TIM): tpiA (QNM34_21985).
6) D-Glyceraldehyde 3-phosphate <=> 3-Phospho-D-glyceroyl phosphate. D-Glyceraldehyde 3-phosphate + Orthophosphate + NAD+ <=> 3-Phospho-D-glyceroyl phosphate + NADH + H+ (R01061, EC 1.2.1.12). Catalysed by glyceraldehyde 3-phosphate dehydrogenase (phosphorylating): gap (QNM34_11340).
7) 3-Phospho-D-glyceroyl phosphate <=> 3-Phospho-D-glycerate. ATP + 3-Phospho-D-glycerate <=> ADP + 3-Phospho-D-glyceroyl phosphate (R01512, EC 2.7.2.3). Catalysed by phosphoglycerate kinase: pgk (QNM34_18045).
8) 3-Phospho-D-glycerate <=> 2-Phospho-D-glycerate. 2-Phospho-D-glycerate <=> 3-Phospho-D-glycerate (R01518, EC 5.4.2.11, 5.4.2.12). Catalysed by 2,3-bisphosphoglycerate-dependent phosphoglycerate mutase: gpmA (QNM34_16080); 2,3-bisphosphoglycerate-independent phosphoglycerate mutase: gpmM (QNM34_22045); 2,3-bisphosphoglycerate-dependent phosphoglycerate mutase: gpmB (QNM34_19370).
9) 2-Phospho-D-glycerate <=> Phosphoenolpyruvate. 2-Phospho-D-glycerate <=> Phosphoenolpyruvate + H2O (R00658, EC 4.2.1.11). Catalysed by enolase 1/2/3: eno (QNM34_02980).
10) Phosphoenolpyruvate => Pyruvate. ATP + Pyruvate <=> ADP + Phosphoenolpyruvate (R00200, EC 2.7.1.40). Catalysed by pyruvate kinase: pykF (QNM34_14130).

## Citrate cycle (TCA cycle, Krebs cycle) (module M00009, complete in this genome)
1) Acetyl-CoA + Oxaloacetate <=> Citrate. Citrate + CoA <=> Acetyl-CoA + H2O + Oxaloacetate (R00351, EC 2.3.3.1). Catalysed by citrate synthase: QNM34_16245.
2) Citrate => Isocitrate. Citrate <=> cis-Aconitate + H2O (R01325, EC 4.2.1.3). Catalysed by aconitate hydratase 2 / 2-methylisocitrate dehydratase: acnB (QNM34_18780). Then: Isocitrate <=> cis-Aconitate + H2O (R01900, EC 4.2.1.3). Catalysed by aconitate hydratase 2 / 2-methylisocitrate dehydratase: acnB. Alternatively: Citrate <=> Isocitrate (R01324, EC 4.2.1.3). Catalysed by aconitate hydratase 2 / 2-methylisocitrate dehydratase: acnB.
3) Isocitrate => 2-Oxoglutarate. Isocitrate + NADP+ <=> Oxalosuccinate + NADPH + H+ (R01899, EC 1.1.1.42). Catalysed by isocitrate dehydrogenase: icd (QNM34_14975). Then: Oxalosuccinate <=> 2-Oxoglutarate + CO2 (R00268, EC 1.1.1.42). Catalysed by isocitrate dehydrogenase: icd. Alternatively: Isocitrate + NADP+ <=> 2-Oxoglutarate + CO2 + NADPH + H+ (R00267, EC 1.1.1.42). Catalysed by isocitrate dehydrogenase: icd.
4) 2-Oxoglutarate + Enzyme N6-(lipoyl)lysine => [Dihydrolipoyllysine-residue succinyltransferase] S-succinyldihydrolipoyllysine. 2-Oxoglutarate + Thiamin diphosphate <=> 3-Carboxy-1-hydroxypropyl-ThPP + CO2 (R00621, EC 1.2.4.2). Catalysed by 2-oxoglutarate dehydrogenase E1 component: sucA (QNM34_16220). Then: 3-Carboxy-1-hydroxypropyl-ThPP + Enzyme N6-(lipoyl)lysine <=> [Dihydrolipoyllysine-residue succinyltransferase] S-succinyldihydrolipoyllysine + Thiamin diphosphate (R03316, EC 1.2.4.2). Catalysed by 2-oxoglutarate dehydrogenase E1 component: sucA. Alternatively: 2-Oxoglutarate + Enzyme N6-(lipoyl)lysine <=> [Dihydrolipoyllysine-residue succinyltransferase] S-succinyldihydrolipoyllysine + CO2 (R01700, EC 1.2.4.2). Catalysed by 2-oxoglutarate dehydrogenase E1 component: sucA.
5) [Dihydrolipoyllysine-residue succinyltransferase] S-succinyldihydrolipoyllysine => Succinyl-CoA + Enzyme N6-(dihydrolipoyl)lysine. Succinyl-CoA + Enzyme N6-(dihydrolipoyl)lysine <=> CoA + [Dihydrolipoyllysine-residue succinyltransferase] S-succinyldihydrolipoyllysine (R02570, EC 2.3.1.61). Catalysed by 2-oxoglutarate dehydrogenase E2 component (dihydrolipoamide succinyltransferase): odhB (QNM34_16215).
6) Enzyme N6-(dihydrolipoyl)lysine => Enzyme N6-(lipoyl)lysine. Enzyme N6-(dihydrolipoyl)lysine + NAD+ <=> Enzyme N6-(lipoyl)lysine + NADH + H+ (R07618, EC 1.8.1.4). Catalysed by dihydrolipoyl dehydrogenase: lpdA (QNM34_18825).
7) Succinyl-CoA <=> Succinate. ATP + Succinate + CoA <=> ADP + Orthophosphate + Succinyl-CoA (R00405, EC 6.2.1.5). Catalysed by succinyl-CoA synthetase alpha subunit: sucD (QNM34_16205); succinyl-CoA synthetase beta subunit: sucC (QNM34_16210).
8) Succinate <=> Fumarate. Quinone + Succinate <=> Hydroquinone + Fumarate (R02164, EC 1.3.5.1). Catalysed by succinate dehydrogenase flavoprotein subunit: sdhA (QNM34_16230); succinate dehydrogenase iron-sulfur subunit: QNM34_16225; succinate dehydrogenase cytochrome b subunit: sdhC (QNM34_16240); succinate dehydrogenase membrane anchor subunit: sdhD (QNM34_16235); succinate dehydrogenase flavoprotein subunit: frdA (QNM34_01930); succinate dehydrogenase iron-sulfur subunit: QNM34_01925; succinate dehydrogenase subunit C: frdC (QNM34_01920); succinate dehydrogenase subunit D: frdD (QNM34_01915).
9) Fumarate <=> (S)-Malate. (S)-Malate <=> Fumarate + H2O (R01082, EC 4.2.1.2). Catalysed by fumarate hydratase, class I: fumA (QNM34_10690); fumarate hydratase, class II: fumC (QNM34_11390).
10) (S)-Malate => Oxaloacetate. (S)-Malate + NAD+ <=> Oxaloacetate + NADH + H+ (R00342, EC 1.1.1.37). Catalysed by malate dehydrogenase: mdh (QNM34_02195). Alternatively: (S)-Malate + Quinone <=> Oxaloacetate + Hydroquinone (R00361, EC 1.1.5.4). Catalysed by malate dehydrogenase (quinone): QNM34_00550, mqo (QNM34_00585).

## Pentose phosphate pathway, non-oxidative phase, fructose-6P => ribose-5P (module M00007, complete in this genome)
1) D-Fructose 6-phosphate + D-Glyceraldehyde 3-phosphate <=> D-Erythrose 4-phosphate + D-Xylulose 5-phosphate (R01067, EC 2.2.1.1). Catalysed by transketolase: tkt (QNM34_05525), QNM34_06405, QNM34_06410, tkt (QNM34_18055).
2) D-Erythrose 4-phosphate + D-Fructose 6-phosphate <=> Sedoheptulose 7-phosphate + D-Glyceraldehyde 3-phosphate. Sedoheptulose 7-phosphate + D-Glyceraldehyde 3-phosphate <=> D-Erythrose 4-phosphate + D-Fructose 6-phosphate (R08575, EC 2.2.1.2). Catalysed by transaldolase: tal (QNM34_05530), tal (QNM34_19315).
3) Sedoheptulose 7-phosphate + D-Glyceraldehyde 3-phosphate <=> D-Ribose 5-phosphate + D-Xylulose 5-phosphate (R01641, EC 2.2.1.1). Catalysed by transketolase: tkt, QNM34_06405, QNM34_06410.
4) D-Xylulose 5-phosphate <=> D-Ribulose 5-phosphate. D-Ribulose 5-phosphate <=> D-Xylulose 5-phosphate (R01529, EC 5.1.3.1). Catalysed by ribulose-phosphate 3-epimerase: rpe (QNM34_01250).
5) D-Ribulose 5-phosphate <=> D-Ribose 5-phosphate. D-Ribose 5-phosphate <=> D-Ribulose 5-phosphate (R01056, EC 5.3.1.6). Catalysed by ribose 5-phosphate isomerase A: rpiA (QNM34_17990).

## Glyoxylate cycle (module M00012, complete in this genome)
1) Acetyl-CoA + Oxaloacetate <=> Citrate. Reaction R00351 (QNM34_16245), as in step 1 of module M00009.
2) Citrate => cis-Aconitate. Reaction R01325 (acnB), as in step 2 of module M00009.
3) cis-Aconitate => Isocitrate. Reaction R01900 (acnB), as in step 2 of module M00009.
4) Isocitrate => Glyoxylate. Isocitrate <=> Succinate + Glyoxylate (R00479, EC 4.1.3.1). Catalysed by isocitrate/methylisocitrate lyase: aceA (QNM34_20855).
5) Acetyl-CoA + Glyoxylate <=> (S)-Malate. (S)-Malate + CoA <=> Acetyl-CoA + H2O + Glyoxylate (R00472, EC 2.3.3.9). Catalysed by malate synthase: aceB (QNM34_20860).
6) (S)-Malate <=> Oxaloacetate. Reaction R00342 (mdh), as in step 10 of module M00009.

## Glycine cleavage system (module M00621, complete in this genome)
1) Glycine + Lipoylprotein <=> [Protein]-S8-aminomethyldihydrolipoyllysine + CO2 (R03425, EC 1.4.4.2). Catalysed by glycine cleavage system P protein (glycine dehydrogenase): gcvP (QNM34_17930).
2) [Protein]-S8-aminomethyldihydrolipoyllysine + Tetrahydrofolate <=> Dihydrolipoylprotein + 5,10-Methylenetetrahydrofolate + Ammonia (R04125, EC 2.1.2.10). Catalysed by glycine cleavage system T protein (aminomethyltransferase): gcvT (QNM34_17940).
3) Dihydrolipoylprotein => Lipoylprotein. Dihydrolipoylprotein + NAD+ <=> Lipoylprotein + NADH + H+ (R03815, EC 1.8.1.4). Catalysed by dihydrolipoyl dehydrogenase: lpdA.
4) From the substrate of step 2: Glycine + Tetrahydrofolate => Ammonia + 5,10-Methylenetetrahydrofolate. Glycine + Tetrahydrofolate + NAD+ <=> 5,10-Methylenetetrahydrofolate + Ammonia + CO2 + NADH + H+ (R01221, EC 1.4.1.27). Catalysed by glycine cleavage system P protein (glycine dehydrogenase): gcvP; dihydrolipoyl dehydrogenase: lpdA; glycine cleavage system T protein (aminomethyltransferase): gcvT; glycine cleavage system H protein: gcvH (QNM34_17935).

## Serine biosynthesis, glycerate-3P => serine (module M00020, complete in this genome)
1) 3-Phospho-D-glycerate => 3-Phosphonooxypyruvate. 3-Phospho-D-glycerate + NAD+ <=> 3-Phosphonooxypyruvate + NADH + H+ (R01513, EC 1.1.1.95). Catalysed by D-3-phosphoglycerate dehydrogenase / 2-oxoglutarate reductase: serA (QNM34_17985).
2) 3-Phosphonooxypyruvate => O-Phospho-L-serine. O-Phospho-L-serine + 2-Oxoglutarate <=> 3-Phosphonooxypyruvate + L-Glutamate (R04173, EC 2.6.1.52). Catalysed by phosphoserine aminotransferase: serC (QNM34_07515), QNM34_16800.
3) O-Phospho-L-serine => L-Serine. O-Phospho-L-serine + H2O <=> L-Serine + Orthophosphate (R00582, EC 3.1.3.3). Catalysed by phosphoserine phosphatase: serB (QNM34_19435).

## Cysteine biosynthesis, serine => cysteine (module M00021, complete in this genome)
1) L-Serine => O-Acetyl-L-serine. L-Serine + Acetyl-CoA <=> O-Acetyl-L-serine + CoA (R00586, EC 2.3.1.30). Catalysed by serine O-acetyltransferase: cysE (QNM34_22020).
2) O-Acetyl-L-serine + Hydrogen sulfide => L-Cysteine. O-Acetyl-L-serine + Hydrogen sulfide <=> L-Cysteine + Acetate (R00897, EC 2.5.1.47). Catalysed by cysteine synthase: cysK (QNM34_05660).

## Phosphate acetyltransferase-acetate kinase pathway, acetyl-CoA => acetate (module M00579, complete in this genome)
1) Acetyl-CoA <=> Acetyl phosphate. Acetyl-CoA + Orthophosphate <=> CoA + Acetyl phosphate (R00230, EC 2.3.1.8). Catalysed by phosphate acetyltransferase: pta (QNM34_06415).
2) Acetyl phosphate <=> Acetate. ATP + Acetate <=> ADP + Acetyl phosphate (R00315, EC 2.7.2.1). Catalysed by acetate kinase: ackA (QNM34_06420), tdcD (QNM34_08685).

## Reductive pentose phosphate cycle (Calvin cycle) (module M00165, partly present)
1) CO2 + D-Ribulose 1,5-bisphosphate => 3-Phospho-D-glycerate. Reaction R00024. No gene is listed for this step.
2) 3-Phospho-D-glycerate <=> 3-Phospho-D-glyceroyl phosphate. Reaction R01512 (pgk), as in step 7 of module M00001.
3) 3-Phospho-D-glyceroyl phosphate <=> D-Glyceraldehyde 3-phosphate. Reaction R01061 (gap), as in step 6 of module M00001.
4) D-Glyceraldehyde 3-phosphate <=> Glycerone phosphate. Reaction R01015 (tpiA), as in step 5 of module M00001.
5) D-Glyceraldehyde 3-phosphate + Glycerone phosphate <=> D-Fructose 1,6-bisphosphate. Reaction R01068 (fbaA, fbaB), as in step 4 of module M00001.
6) D-Fructose 1,6-bisphosphate => D-Fructose 6-phosphate. D-Fructose 1,6-bisphosphate + H2O <=> D-Fructose 6-phosphate + Orthophosphate (R00762, EC 3.1.3.11). Catalysed by fructose-1,6-bisphosphatase II: glpX (QNM34_21960); fructose-1,6-bisphosphatase I: fbp (QNM34_02170).
7) D-Fructose 6-phosphate + D-Glyceraldehyde 3-phosphate <=> D-Erythrose 4-phosphate + D-Xylulose 5-phosphate. Reaction R01067 (tkt, QNM34_06405, QNM34_06410), as in step 1 of module M00007.
8) D-Erythrose 4-phosphate + Glycerone phosphate => Sedoheptulose 1,7-bisphosphate. Sedoheptulose 1,7-bisphosphate <=> Glycerone phosphate + D-Erythrose 4-phosphate (R01829, EC 4.1.2.13). Catalysed by fructose-bisphosphate aldolase, class II: fbaA; fructose-bisphosphate aldolase, class I: fbaB.
9) From the product of step 7: D-Erythrose 4-phosphate + D-Fructose 6-phosphate <=> Sedoheptulose 7-phosphate + D-Glyceraldehyde 3-phosphate. Reaction R08575 (tal), as in step 2 of module M00007.
10) From the product of step 8: Sedoheptulose 1,7-bisphosphate => Sedoheptulose 7-phosphate. Reaction R01845. No gene is listed for this step.
11) Sedoheptulose 7-phosphate + D-Glyceraldehyde 3-phosphate <=> D-Ribose 5-phosphate + D-Xylulose 5-phosphate. Reaction R01641 (tkt, QNM34_06405, QNM34_06410), as in step 3 of module M00007.
12) D-Ribose 5-phosphate <=> D-Ribulose 5-phosphate. Reaction R01056 (rpiA), as in step 5 of module M00007.
13) From the product of step 11: D-Xylulose 5-phosphate <=> D-Ribulose 5-phosphate. Reaction R01529 (rpe), as in step 4 of module M00007.
14) D-Ribulose 5-phosphate => D-Ribulose 1,5-bisphosphate. ATP + D-Ribulose 5-phosphate <=> ADP + D-Ribulose 1,5-bisphosphate (R01523, EC 2.7.1.19). Catalysed by phosphoribulokinase: QNM34_01360.

## Pentose phosphate pathway (Pentose phosphate cycle) (module M00004, partly present)
1) beta-D-Glucose 6-phosphate => D-Glucono-1,5-lactone 6-phosphate. Reaction R02736 or R10907. No gene is listed for this step.
2) D-Glucono-1,5-lactone 6-phosphate => 6-Phospho-D-gluconate. D-Glucono-1,5-lactone 6-phosphate + H2O <=> 6-Phospho-D-gluconate (R02035, EC 3.1.1.31). Catalysed by 6-phosphogluconolactonase: pgl (QNM34_15995), QNM34_20265.
3) 6-Phospho-D-gluconate => D-Ribulose 5-phosphate. 6-Phospho-D-gluconate + NADP+ <=> D-Ribulose 5-phosphate + CO2 + NADPH + H+ (R01528, EC 1.1.1.44). Catalysed by 6-phosphogluconate dehydrogenase: gndA (QNM34_12815). Alternatively: 6-Phospho-D-gluconate + NAD+ <=> D-Ribulose 5-phosphate + CO2 + NADH + H+ (R10221, EC 1.1.1.343). Catalysed by 6-phosphogluconate dehydrogenase: gndA.
4) D-Ribulose 5-phosphate <=> D-Xylulose 5-phosphate. Reaction R01529 (rpe), as in step 4 of module M00007.
5) From the product of step 3: D-Ribulose 5-phosphate <=> D-Ribose 5-phosphate. Reaction R01056 (rpiA), as in step 5 of module M00007.
6) D-Ribose 5-phosphate + D-Xylulose 5-phosphate <=> Sedoheptulose 7-phosphate + D-Glyceraldehyde 3-phosphate. Reaction R01641 (tkt, QNM34_06405, QNM34_06410), as in step 3 of module M00007.
7) Sedoheptulose 7-phosphate + D-Glyceraldehyde 3-phosphate <=> D-Erythrose 4-phosphate + D-Fructose 6-phosphate. Reaction R08575 (tal), as in step 2 of module M00007.
8) D-Erythrose 4-phosphate + D-Xylulose 5-phosphate <=> D-Fructose 6-phosphate + D-Glyceraldehyde 3-phosphate. Reaction R01067 (tkt, QNM34_06405, QNM34_06410), as in step 1 of module M00007.
9) D-Fructose 6-phosphate <=> alpha-D-Glucose 6-phosphate. Reaction R13199 (pgi, QNM34_19240, QNM34_19245), as in step 2 of module M00001.
10) alpha-D-Glucose 6-phosphate <=> beta-D-Glucose 6-phosphate (R02739, EC 5.3.1.9). Catalysed by glucose-6-phosphate isomerase: pgi; glucose-6-phosphate isomerase, archaeal: QNM34_19240, QNM34_19245.

## C4-dicarboxylic acid cycle, phosphoenolpyruvate carboxykinase type (module M00170, partly present)
1) Phosphoenolpyruvate => Oxaloacetate. Orthophosphate + Oxaloacetate <=> H2O + Phosphoenolpyruvate + CO2 (R00345, EC 4.1.1.31). Catalysed by phosphoenolpyruvate carboxylase: ppc (QNM34_21880).
2) Oxaloacetate <=> L-Aspartate. Reaction R00355. No gene is listed for this step.
3) L-Aspartate <=> Oxaloacetate. Reaction R00355. No gene is listed for this step.
4) Oxaloacetate => Phosphoenolpyruvate. ATP + Oxaloacetate <=> ADP + Phosphoenolpyruvate + CO2 (R00341, EC 4.1.1.49). Catalysed by phosphoenolpyruvate carboxykinase (ATP): pckA (QNM34_01175).

## Further reactions
* Acetyl-CoA => Malonyl-CoA. ATP + Acetyl-CoA + HCO3- <=> ADP + Orthophosphate + Malonyl-CoA (R00742, EC 6.4.1.2). Catalysed by acetyl-CoA carboxylase, biotin carboxylase subunit: accC (QNM34_20430); acetyl-CoA carboxylase carboxyl transferase subunit alpha: accA (QNM34_04490); acetyl-CoA carboxylase carboxyl transferase subunit beta: accD (QNM34_06310); acetyl-CoA carboxylase biotin carboxyl carrier protein: accB (QNM34_20425).
* 3-Hydroxypropionyl-CoA => Propenoyl-CoA. 3-Hydroxypropionyl-CoA <=> Propenoyl-CoA + H2O (R03045, EC 4.2.1.17). Catalysed by 3-hydroxyacyl-CoA dehydrogenase / enoyl-CoA hydratase / 3-hydroxybutyryl-CoA epimerase: fadJ (QNM34_06195); 3-hydroxyacyl-CoA dehydrogenase / enoyl-CoA hydratase / 3-hydroxybutyryl-CoA epimerase / enoyl-CoA isomerase: fadB (QNM34_21105).
* Crotonoyl-CoA <=> (S)-3-Hydroxybutanoyl-CoA. (S)-3-Hydroxybutanoyl-CoA <=> Crotonoyl-CoA + H2O (R03026, EC 4.2.1.17). Catalysed by 3-hydroxyacyl-CoA dehydrogenase / enoyl-CoA hydratase / 3-hydroxybutyryl-CoA epimerase: fadJ; 3-hydroxyacyl-CoA dehydrogenase / enoyl-CoA hydratase / 3-hydroxybutyryl-CoA epimerase / enoyl-CoA isomerase: fadB.
* (S)-3-Hydroxybutanoyl-CoA <=> Acetoacetyl-CoA. (S)-3-Hydroxybutanoyl-CoA + NAD+ <=> Acetoacetyl-CoA + NADH + H+ (R01975, EC 1.1.1.35). Catalysed by 3-hydroxyacyl-CoA dehydrogenase / enoyl-CoA hydratase / 3-hydroxybutyryl-CoA epimerase: fadJ; 3-hydroxyacyl-CoA dehydrogenase / enoyl-CoA hydratase / 3-hydroxybutyryl-CoA epimerase / enoyl-CoA isomerase: fadB.
* Pyruvate => Phosphoenolpyruvate. ATP + Pyruvate + H2O <=> AMP + Phosphoenolpyruvate + Orthophosphate (R00199, EC 2.7.9.2). Catalysed by pyruvate, water dikinase: ppsA (QNM34_14200).
* Hydrogen peroxide => Oxygen. 2 Hydrogen peroxide <=> Oxygen + 2 H2O (R00009, EC 1.11.1.6). Catalysed by catalase: QNM34_06565, katE (QNM34_21185).
* Glycine => L-Serine. 5,10-Methylenetetrahydrofolate + Glycine + H2O <=> Tetrahydrofolate + L-Serine (R00945, EC 2.1.2.1). Catalysed by glycine hydroxymethyltransferase: glyA (QNM34_05250).
* (S)-Malate <=> Pyruvate. (S)-Malate + NAD+ <=> Pyruvate + CO2 + NADH + H+ (R00214, EC 1.1.1.38). Catalysed by malate dehydrogenase (oxaloacetate-decarboxylating): QNM34_07295.
* Acetate => Acetyl-CoA. ATP + Acetate + CoA <=> AMP + Diphosphate + Acetyl-CoA (R00235, EC 6.2.1.1). Catalysed by acetyl-CoA synthetase: acs (QNM34_01795).
* CO2 => Formate. CO2 + Hydrogen <=> Formate (R12754, EC 1.17.98.5). Catalysed by formate dehydrogenase (hydrogenase) / hydrogen-dependent carbon dioxide reductase: fdhF (QNM34_05895).
* 10-Formyltetrahydrofolate => 5,10-Methenyltetrahydrofolate. 5,10-Methenyltetrahydrofolate + H2O <=> 10-Formyltetrahydrofolate + H+ (R01655, EC 3.5.4.9). Catalysed by methylenetetrahydrofolate dehydrogenase (NADP+) / methenyltetrahydrofolate cyclohydrolase: folD (QNM34_16740).
* 5,10-Methenyltetrahydrofolate => 5,10-Methylenetetrahydrofolate. 5,10-Methylenetetrahydrofolate + NADP+ <=> 5,10-Methenyltetrahydrofolate + NADPH (R01220, EC 1.5.1.5). Catalysed by methylenetetrahydrofolate dehydrogenase (NADP+) / methenyltetrahydrofolate cyclohydrolase: folD.
* 5,10-Methylenetetrahydrofolate => 5-Methyltetrahydrofolate. 5-Methyltetrahydrofolate + NAD+ <=> 5,10-Methylenetetrahydrofolate + NADH + H+ (R07168, EC 1.5.1.54). Catalysed by methylenetetrahydrofolate reductase (NADH): metF (QNM34_21885).
* 2-Dehydro-3-deoxy-D-gluconate => 2-Dehydro-3-deoxy-6-phospho-D-gluconate. ATP + 2-Dehydro-3-deoxy-D-gluconate <=> ADP + 2-Dehydro-3-deoxy-6-phospho-D-gluconate (R01541, EC 2.7.1.45). Catalysed by 2-dehydro-3-deoxygluconokinase: QNM34_00480.
* 6-Phospho-D-gluconate => 2-Dehydro-3-deoxy-6-phospho-D-gluconate. 6-Phospho-D-gluconate <=> 2-Dehydro-3-deoxy-6-phospho-D-gluconate + H2O (R02036, EC 4.2.1.12). Catalysed by phosphogluconate dehydratase: edd (QNM34_11990).
* (S)-Malate <=> Pyruvate + CO2. (S)-Malate + NADP+ <=> Pyruvate + CO2 + NADPH + H+ (R00216, EC 1.1.1.40). Catalysed by malate dehydrogenase (oxaloacetate-decarboxylating)(NADP+): maeB (QNM34_05535).
* D-Ribose 5-phosphate <=> 5-Phospho-alpha-D-ribose 1-diphosphate. ATP + D-Ribose 5-phosphate <=> AMP + 5-Phospho-alpha-D-ribose 1-diphosphate (R01049, EC 2.7.6.1). Catalysed by ribose-phosphate pyrophosphokinase: prs (QNM34_11765).
* (Z)-But-2-ene-1,2,3-tricarboxylate <=> (2S,3R)-3-Hydroxybutane-1,2,3-tricarboxylate. (2S,3R)-3-Hydroxybutane-1,2,3-tricarboxylate <=> (Z)-But-2-ene-1,2,3-tricarboxylate + H2O (R04425, EC 4.2.1.99). Catalysed by aconitate hydratase 2 / 2-methylisocitrate dehydratase: acnB.
* Pyruvate => Acetyl-CoA. Pyruvate + CoA + NAD+ <=> Acetyl-CoA + CO2 + NADH + H+ (R00209, EC 1.2.1.104). Catalysed by pyruvate dehydrogenase E1 component: aceE (QNM34_18835); dihydrolipoyl dehydrogenase: lpdA; pyruvate dehydrogenase E2 component (dihydrolipoyllysine-residue acetyltransferase): aceF (QNM34_18830).
* Succinate semialdehyde <=> 4-Hydroxybutanoic acid. 4-Hydroxybutanoic acid + NAD+ <=> Succinate semialdehyde + NADH + H+ (R01644, EC 1.1.1.61). Catalysed by 4-hydroxybutyrate dehydrogenase / sulfolactaldehyde 3-reductase: yihU (QNM34_09555).
* Crotonoyl-CoA => Butanoyl-CoA. Butanoyl-CoA + NAD+ <=> Crotonoyl-CoA + NADH + H+ (R01171, EC 1.3.1.44). Catalysed by enoyl-[acyl-carrier protein] reductase / trans-2-enoyl-CoA reductase (NAD+): QNM34_08970.
* 2-Oxoglutarate => Succinyl-CoA. 2-Oxoglutarate + CoA + NAD+ <=> Succinyl-CoA + CO2 + NADH + H+ (R08549, EC 1.2.1.105). Catalysed by 2-oxoglutarate dehydrogenase E1 component: sucA; dihydrolipoyl dehydrogenase: lpdA; 2-oxoglutarate dehydrogenase E2 component (dihydrolipoamide succinyltransferase): odhB.
* alpha-D-Glucose 6-phosphate <=> beta-D-Fructose 6-phosphate (R02740, EC 5.3.1.9). Catalysed by glucose-6-phosphate isomerase: pgi; glucose-6-phosphate isomerase, archaeal: QNM34_19240, QNM34_19245.
* L-Serine => Ammonia + Pyruvate. L-Serine <=> Pyruvate + Ammonia (R00220, EC 4.3.1.17, 4.3.1.19). Catalysed by L-serine dehydratase: sdaA (QNM34_14835), QNM34_19600; threonine dehydratase: ilvA (QNM34_21680).
* Ammonia => Carbamoyl phosphate. ATP + Ammonia + HCO3- <=> ADP + Carbamoyl phosphate + H2O (R00150, EC 2.7.2.2). Catalysed by carbamate kinase: arcC (QNM34_19865).
* Formate => CO2. Formate + NAD+ <=> H+ + CO2 + NADH (R00519, EC 1.17.1.9). Catalysed by formate dehydrogenase iron-sulfur subunit: fdxH (QNM34_00195); formate dehydrogenase subunit gamma: fdoI (QNM34_00200).
* D-Gluconic acid => 6-Phospho-D-gluconate. ATP + D-Gluconic acid <=> ADP + 6-Phospho-D-gluconate (R01737, EC 2.7.1.12). Catalysed by gluconokinase: QNM34_00895.
* Formaldehyde => Formate. S-Formylglutathione + H2O <=> Formate + Glutathione (R00527, EC 3.1.2.12). Catalysed by S-formylglutathione hydrolase: fghA (QNM34_07240).
* Formaldehyde => Formate. S-(Hydroxymethyl)glutathione + NAD+ <=> S-Formylglutathione + NADH + H+ (R06983, EC 1.1.1.284). Catalysed by S-(hydroxymethyl)glutathione dehydrogenase / alcohol dehydrogenase: QNM34_07245.

## Modules complete in this genome
* Serine biosynthesis, glycerate-3P => serine (M00020)
* Cysteine biosynthesis, serine => cysteine (M00021)
* Citrate cycle, first carbon oxidation, oxaloacetate => 2-oxoglutarate (M00010)
* Citrate cycle, second carbon oxidation, 2-oxoglutarate => oxaloacetate (M00011)
* Glyoxylate cycle (M00012)
* Glycolysis, core module involving three-carbon compounds (M00002)
* PRPP biosynthesis, ribose-5P => PRPP (M00005)
* Glycolysis (Embden-Meyerhof pathway), glucose => pyruvate (M00001)
* Pentose phosphate pathway, non-oxidative phase, fructose-6P => ribose-5P (M00007)
* Citrate cycle (TCA cycle, Krebs cycle) (M00009)
* Glycine cleavage system (M00621)
* Phosphate acetyltransferase-acetate kinase pathway, acetyl-CoA => acetate (M00579)
* CAM (Crassulacean acid metabolism), dark (M00168)
* Pyruvate oxidation, pyruvate => acetyl-CoA (M00307)
